Model Exported from COBRA Toolbox (hongzhonglu/yeast_GEM_multi_omics_analysis): Glycerophospholipid metabolism
Organism: Saccharomyces cerevisiae S288C
114 reactions and 21 genes.

1. glycerol-3-phosphate dehydrogenase (NAD) (r_0491)
   dihydroxyacetone phosphate + H+ + NADH -> glycerol 3-phosphate + NAD  (cytoplasm)
   Genes: GPD1 [YDL022W] or GPD2 [YOL059W]

2. acyl dhap reductase (18:0), ER membrane (r_2326)
   H+ + NADPH + acylglycerone phosphate (18:0) -> NADP(+) + 1-acyl-sn-glycerol 3-phosphate (18:0)  (cytoplasm)
   Genes: AYR1 [YIL124W]

3. CDP-diacylglycerol synthase (1-16:0, 2-16:1), ER membrane (r_2432)
   H+ + phosphatidate (1-16:0, 2-16:1) + CTP <-> diphosphate + CDP-diacylglycerol (1-16:0, 2-16:1)  (cytoplasm)
   Genes: CDS1 [YBR029C]

4. PS synthase (1-16:0, 2-16:1), ER membrane (r_2446)
   CDP-diacylglycerol (1-16:0, 2-16:1) + L-serine -> 2 H+ + CMP + phosphatidyl-L-serine (1-16:0, 2-16:1)  (cytoplasm)
   Genes: CHO1 [YER026C]
   Note: model.S(1281,1138) curated (PR #222)

5. CDP-diacylglycerol synthase (1-16:1, 2-16:1), ER membrane (r_2433)
   H+ + phosphatidate (1-16:1, 2-16:1) + CTP <-> diphosphate + CDP-diacylglycerol (1-16:1, 2-16:1)  (cytoplasm)
   Genes: CDS1 [YBR029C]

6. PS synthase (1-16:1, 2-16:1), ER membrane (r_2447)
   CDP-diacylglycerol (1-16:1, 2-16:1) + L-serine -> 2 H+ + CMP + phosphatidyl-L-serine (1-16:1, 2-16:1)  (cytoplasm)
   Genes: CHO1 [YER026C]
   Note: model.S(1281,1139) curated (PR #222)

7. CDP-diacylglycerol synthase (1-18:0, 2-16:1), ER membrane (r_2434)
   H+ + phosphatidate (1-18:0, 2-16:1) + CTP <-> diphosphate + CDP-diacylglycerol (1-18:0, 2-16:1)  (cytoplasm)
   Genes: CDS1 [YBR029C]

8. PS synthase (1-18:0, 2-16:1), ER membrane (r_2448)
   CDP-diacylglycerol (1-18:0, 2-16:1) + L-serine -> 2 H+ + CMP + phosphatidyl-L-serine (1-18:0, 2-16:1)  (cytoplasm)
   Genes: CHO1 [YER026C]
   Note: model.S(1281,1140) curated (PR #222)

9. CDP-diacylglycerol synthase (1-16:0, 2-18:1), ER membrane (r_2436)
   H+ + phosphatidate (1-16:0, 2-18:1) + CTP <-> diphosphate + CDP-diacylglycerol (1-16:0, 2-18:1)  (cytoplasm)
   Genes: CDS1 [YBR029C]

10. PS synthase (1-16:0, 2-18:1), ER membrane (r_2450)
   CDP-diacylglycerol (1-16:0, 2-18:1) + L-serine -> 2 H+ + CMP + phosphatidyl-L-serine (1-16:0, 2-18:1)  (cytoplasm)
   Genes: CHO1 [YER026C]
   Note: model.S(1281,1142) curated (PR #222)

11. CDP-diacylglycerol synthase (1-16:1, 2-18:1), ER membrane (r_2437)
   H+ + phosphatidate (1-16:1, 2-18:1) + CTP <-> diphosphate + CDP-diacylglycerol (1-16:1, 2-18:1)  (cytoplasm)
   Genes: CDS1 [YBR029C]

12. PS synthase (1-16:1, 2-18:1), ER membrane (r_2451)
   CDP-diacylglycerol (1-16:1, 2-18:1) + L-serine -> 2 H+ + CMP + phosphatidyl-L-serine (1-16:1, 2-18:1)  (cytoplasm)
   Genes: CHO1 [YER026C]
   Note: model.S(1281,1143) curated (PR #222)

13. CDP-diacylglycerol synthase (1-18:0, 2-16:1), mitochondrial membrane (r_2442)
   CTP + H+ + phosphatidate (1-18:0, 2-16:1) <-> diphosphate + CDP-diacylglycerol (1-18:0, 2-16:1)  (cytoplasm)
   Genes: CDS1 [YBR029C]

14. phosphatidylglycerolphosphate synthase (1-18:0, 2-16:1), mitochondrial membrane (r_2538)
   CDP-diacylglycerol (1-18:0, 2-16:1) + glycerol 3-phosphate -> CMP + 3-(3-sn-phosphatidyl)-sn-glycerol 1-phosphate (1-18:0, 2-16:1)  (cytoplasm)
   Genes: PGS1 [YCL004W]
   Note: model.S(1588,1230) curated (PR #222)

15. PS synthase (1-18:1, 2-16:1), ER membrane (r_2449)
   CDP-diacylglycerol (1-18:1, 2-16:1) + L-serine -> 2 H+ + CMP + phosphatidyl-L-serine (1-18:1, 2-16:1)  (cytoplasm)
   Genes: CHO1 [YER026C]
   Note: model.S(1281,1141) curated (PR #222)

16. PS synthase (1-18:0, 2-18:1), ER membrane (r_2452)
   CDP-diacylglycerol (1-18:0, 2-18:1) + L-serine -> 2 H+ + CMP + phosphatidyl-L-serine (1-18:0, 2-18:1)  (cytoplasm)
   Genes: CHO1 [YER026C]
   Note: model.S(1281,1144) curated (PR #222)

17. PS synthase (1-18:1, 2-18:1), ER membrane (r_2453)
   CDP-diacylglycerol (1-18:1, 2-18:1) + L-serine -> 2 H+ + CMP + phosphatidyl-L-serine (1-18:1, 2-18:1)  (cytoplasm)
   Genes: CHO1 [YER026C]
   Note: model.S(1281,1145) curated (PR #222)

18. lysoPI acyltransferase (1-18:0, 2-16:1), ER membrane (r_2462)
   stearoyl-CoA + sn-2-acyl-1-lysophosphatidylinositol (16:1) <-> CoA + 1-phosphatidyl-1D-myo-inositol (1-18:0, 2-16:1)  (cytoplasm)
   Genes: CST26 [YBR042C]

19. lysoPI acyltransferase (1-18:0, 2-18:1), ER membrane (r_2463)
   stearoyl-CoA + sn-2-acyl-1-lysophosphatidylinositol (18:1) <-> CoA + 1-phosphatidyl-1D-myo-inositol (1-18:0, 2-18:1)  (cytoplasm)
   Genes: CST26 [YBR042C]

20. PS decarboxylase (1-16:0, 2-16:1), mitochondrial membrane (r_2464)
   phosphatidyl-L-serine (1-16:0, 2-16:1) -> CO2 + phosphatidylethanolamine (1-16:0, 2-16:1)  (cytoplasm)
   Genes: PSD1 [YNL169C]
   Note: model.S(1588,1156) curated (PR #222)

21. PS decarboxylase (1-16:1, 2-16:1), mitochondrial membrane (r_2465)
   phosphatidyl-L-serine (1-16:1, 2-16:1) -> CO2 + phosphatidylethanolamine (1-16:1, 2-16:1)  (cytoplasm)
   Genes: PSD1 [YNL169C]
   Note: model.S(1588,1157) curated (PR #222)

22. PS decarboxylase (1-18:0, 2-16:1), mitochondrial membrane (r_2466)
   phosphatidyl-L-serine (1-18:0, 2-16:1) -> CO2 + phosphatidylethanolamine (1-18:0, 2-16:1)  (cytoplasm)
   Genes: PSD1 [YNL169C]
   Note: model.S(1588,1158) curated (PR #222)

23. PS decarboxylase (1-18:1, 2-16:1), mitochondrial membrane (r_2467)
   phosphatidyl-L-serine (1-18:1, 2-16:1) -> CO2 + phosphatidylethanolamine (1-18:1, 2-16:1)  (cytoplasm)
   Genes: PSD1 [YNL169C]
   Note: model.S(1588,1159) curated (PR #222)

24. PS decarboxylase (1-16:0, 2-18:1), mitochondrial membrane (r_2468)
   phosphatidyl-L-serine (1-16:0, 2-18:1) -> CO2 + phosphatidylethanolamine (1-16:0, 2-18:1)  (cytoplasm)
   Genes: PSD1 [YNL169C]
   Note: model.S(1588,1160) curated (PR #222)

25. PS decarboxylase (1-16:1, 2-18:1), mitochondrial membrane (r_2469)
   phosphatidyl-L-serine (1-16:1, 2-18:1) -> CO2 + phosphatidylethanolamine (1-16:1, 2-18:1)  (cytoplasm)
   Genes: PSD1 [YNL169C]
   Note: model.S(1588,1161) curated (PR #222)

26. PS decarboxylase (1-18:0, 2-18:1), mitochondrial membrane (r_2470)
   phosphatidyl-L-serine (1-18:0, 2-18:1) -> CO2 + phosphatidylethanolamine (1-18:0, 2-18:1)  (cytoplasm)
   Genes: PSD1 [YNL169C]
   Note: model.S(1588,1162) curated (PR #222)

27. PS decarboxylase (1-18:1, 2-18:1), mitochondrial membrane (r_2471)
   phosphatidyl-L-serine (1-18:1, 2-18:1) -> CO2 + phosphatidylethanolamine (1-18:1, 2-18:1)  (cytoplasm)
   Genes: PSD1 [YNL169C]
   Note: model.S(1588,1163) curated (PR #222)

28. PE methyltransferase (1-16:1, 2-16:1), ER membrane (r_2489)
   S-adenosyl-L-methionine + phosphatidylethanolamine (1-16:1, 2-16:1) -> H+ + S-adenosyl-L-homocysteine + phosphatidyl-N-methylethanolamine (1-16:1, 2-16:1)  (cytoplasm)
   Genes: CHO2 [YGR157W] or OPI3 [YJR073C]

29. phosphatidyl-N-methylethanolamine methyltransferase (1-16:1, 2-16:1), ER membrane (r_2497)
   S-adenosyl-L-methionine + phosphatidyl-N-methylethanolamine (1-16:1, 2-16:1) -> H+ + S-adenosyl-L-homocysteine + phosphatidyl-N,N-dimethylethanolamine (1-16:1, 2-16:1)  (cytoplasm)
   Genes: OPI3 [YJR073C]

30. phosphatidyl-N,N-dimethylethanolamine methyltransferase (1-16:1, 2-16:1), ER membrane (r_2505)
   S-adenosyl-L-methionine + phosphatidyl-N,N-dimethylethanolamine (1-16:1, 2-16:1) -> H+ + S-adenosyl-L-homocysteine + phosphatidylcholine (1-16:1, 2-16:1)  (cytoplasm)
   Genes: OPI3 [YJR073C]

31. PE methyltransferase (1-18:0, 2-16:1), ER membrane (r_2490)
   S-adenosyl-L-methionine + phosphatidylethanolamine (1-18:0, 2-16:1) -> H+ + S-adenosyl-L-homocysteine + phosphatidyl-N-methylethanolamine (1-18:0, 2-16:1)  (cytoplasm)
   Genes: CHO2 [YGR157W] or OPI3 [YJR073C]

32. phosphatidyl-N-methylethanolamine methyltransferase (1-18:0, 2-16:1), ER membrane (r_2498)
   S-adenosyl-L-methionine + phosphatidyl-N-methylethanolamine (1-18:0, 2-16:1) -> H+ + S-adenosyl-L-homocysteine + phosphatidyl-N,N-dimethylethanolamine (1-18:0, 2-16:1)  (cytoplasm)
   Genes: OPI3 [YJR073C]

33. phosphatidyl-N,N-dimethylethanolamine methyltransferase (1-18:0, 2-16:1), ER membrane (r_2506)
   S-adenosyl-L-methionine + phosphatidyl-N,N-dimethylethanolamine (1-18:0, 2-16:1) -> H+ + S-adenosyl-L-homocysteine + phosphatidylcholine (1-18:0, 2-16:1)  (cytoplasm)
   Genes: OPI3 [YJR073C]

34. PE methyltransferase (1-18:1, 2-16:1), ER membrane (r_2491)
   S-adenosyl-L-methionine + phosphatidylethanolamine (1-18:1, 2-16:1) -> H+ + S-adenosyl-L-homocysteine + phosphatidyl-N-methylethanolamine (1-18:1, 2-16:1)  (cytoplasm)
   Genes: CHO2 [YGR157W] or OPI3 [YJR073C]

35. PE methyltransferase (1-16:0, 2-18:1), ER membrane (r_2492)
   S-adenosyl-L-methionine + phosphatidylethanolamine (1-16:0, 2-18:1) -> H+ + S-adenosyl-L-homocysteine + phosphatidyl-N-methylethanolamine (1-16:0, 2-18:1)  (cytoplasm)
   Genes: CHO2 [YGR157W] or OPI3 [YJR073C]

36. phosphatidyl-N-methylethanolamine methyltransferase (1-16:0, 2-18:1), ER membrane (r_2500)
   S-adenosyl-L-methionine + phosphatidyl-N-methylethanolamine (1-16:0, 2-18:1) -> H+ + S-adenosyl-L-homocysteine + phosphatidyl-N,N-dimethylethanolamine (1-16:0, 2-18:1)  (cytoplasm)
   Genes: OPI3 [YJR073C]

37. phosphatidyl-N,N-dimethylethanolamine methyltransferase (1-16:0, 2-18:1), ER membrane (r_2508)
   S-adenosyl-L-methionine + phosphatidyl-N,N-dimethylethanolamine (1-16:0, 2-18:1) -> H+ + S-adenosyl-L-homocysteine + phosphatidylcholine (1-16:0, 2-18:1)  (cytoplasm)
   Genes: OPI3 [YJR073C]

38. PE methyltransferase (1-16:1, 2-18:1), ER membrane (r_2493)
   S-adenosyl-L-methionine + phosphatidylethanolamine (1-16:1, 2-18:1) -> H+ + S-adenosyl-L-homocysteine + phosphatidyl-N-methylethanolamine (1-16:1, 2-18:1)  (cytoplasm)
   Genes: CHO2 [YGR157W] or OPI3 [YJR073C]

39. PE methyltransferase (1-18:0, 2-18:1), ER membrane (r_2494)
   S-adenosyl-L-methionine + phosphatidylethanolamine (1-18:0, 2-18:1) -> H+ + S-adenosyl-L-homocysteine + phosphatidyl-N-methylethanolamine (1-18:0, 2-18:1)  (cytoplasm)
   Genes: CHO2 [YGR157W] or OPI3 [YJR073C]

40. PE methyltransferase (1-18:1, 2-18:1), ER membrane (r_2495)
   S-adenosyl-L-methionine + phosphatidylethanolamine (1-18:1, 2-18:1) -> H+ + S-adenosyl-L-homocysteine + phosphatidyl-N-methylethanolamine (1-18:1, 2-18:1)  (cytoplasm)
   Genes: CHO2 [YGR157W] or OPI3 [YJR073C]

41. phosphatidyl-N-methylethanolamine methyltransferase (1-18:1, 2-18:1), ER membrane (r_2503)
   S-adenosyl-L-methionine + phosphatidyl-N-methylethanolamine (1-18:1, 2-18:1) -> H+ + S-adenosyl-L-homocysteine + phosphatidyl-N,N-dimethylethanolamine (1-18:1, 2-18:1)  (cytoplasm)
   Genes: OPI3 [YJR073C]

42. phosphatidyl-N,N-dimethylethanolamine methyltransferase (1-18:1, 2-18:1), ER membrane (r_2511)
   S-adenosyl-L-methionine + phosphatidyl-N,N-dimethylethanolamine (1-18:1, 2-18:1) -> H+ + S-adenosyl-L-homocysteine + phosphatidylcholine (1-18:1, 2-18:1)  (cytoplasm)
   Genes: OPI3 [YJR073C]

43. ethanolaminephosphotransferase (1-16:0, 2-16:1), ER membrane (r_2520)
   diglyceride (1-16:0, 2-16:1) + CDP-ethanolamine -> H+ + CMP + phosphatidylethanolamine (1-16:0, 2-16:1)  (cytoplasm)
   Genes: EPT1 [YHR123W]

44. PE methyltransferase (1-16:0, 2-16:1), ER membrane (r_2488)
   phosphatidylethanolamine (1-16:0, 2-16:1) + S-adenosyl-L-methionine -> H+ + S-adenosyl-L-homocysteine + phosphatidyl-N-methylethanolamine (1-16:0, 2-16:1)  (cytoplasm)
   Genes: CHO2 [YGR157W] or OPI3 [YJR073C]

45. phosphatidyl-N-methylethanolamine methyltransferase (1-16:0, 2-16:1), ER membrane (r_2496)
   S-adenosyl-L-methionine + phosphatidyl-N-methylethanolamine (1-16:0, 2-16:1) -> H+ + S-adenosyl-L-homocysteine + phosphatidyl-N,N-dimethylethanolamine (1-16:0, 2-16:1)  (cytoplasm)
   Genes: OPI3 [YJR073C]

46. phosphatidyl-N,N-dimethylethanolamine methyltransferase (1-16:0, 2-16:1), ER membrane (r_2504)
   S-adenosyl-L-methionine + phosphatidyl-N,N-dimethylethanolamine (1-16:0, 2-16:1) -> H+ + S-adenosyl-L-homocysteine + phosphatidylcholine (1-16:0, 2-16:1)  (cytoplasm)
   Genes: OPI3 [YJR073C]

47. CL synthase (1-16:0, 2-16:1, 3-16:0, 4-16:1), mitochondrial membrane (r_2548)
   CDP-diacylglycerol (1-16:0, 2-16:1) + phosphatidylglycerol (1-16:0, 2-16:1) -> 2 H+ + CMP + cardiolipin (1-16:0, 2-16:1, 3-16:0, 4-16:1)  (cytoplasm)
   Genes: CRD1 [YDL142C]
   Note: model.S(1588,1240) curated (PR #222)

48. CL (1-16:0, 2-16:1, 3-16:0, 4-16:1) phospholipase (3-position), mitochondrial membrane (r_2602)
   H2O + cardiolipin (1-16:0, 2-16:1, 3-16:0, 4-16:1) -> H+ + palmitate + monolysocardiolipin (1-16:0, 2-16:1, 4-16:1)  (cytoplasm)
   Genes: CLD1 [YGR110W]

49. CL synthase (1-18:1, 2-16:1, 3-18:0, 4-16:1), mitochondrial membrane (r_2568)
   CDP-diacylglycerol (1-18:1, 2-16:1) + phosphatidylglycerol (1-18:0, 2-16:1) -> 2 H+ + CMP + cardiolipin (1-18:1, 2-16:1, 3-18:0, 4-16:1)  (cytoplasm)
   Genes: CRD1 [YDL142C]
   Note: model.S(1588,1260) curated (PR #222)

50. CL synthase (1-16:0, 2-18:1, 3-16:1, 4-18:1), mitochondrial membrane (r_2577)
   CDP-diacylglycerol (1-16:0, 2-18:1) + phosphatidylglycerol (1-16:1, 2-18:1) -> 2 H+ + CMP + cardiolipin (1-16:0, 2-18:1, 3-16:1, 4-18:1)  (cytoplasm)
   Genes: CRD1 [YDL142C]
   Note: model.S(1588,1269) curated (PR #222)

51. CL synthase (1-16:1, 2-18:1, 3-16:0, 4-18:1), mitochondrial membrane (r_2582)
   CDP-diacylglycerol (1-16:1, 2-18:1) + phosphatidylglycerol (1-16:0, 2-18:1) -> 2 H+ + CMP + cardiolipin (1-16:1, 2-18:1, 3-16:0, 4-18:1)  (cytoplasm)
   Genes: CRD1 [YDL142C]
   Note: model.S(1588,1274) curated (PR #222)

52. CL (1-16:0, 2-16:1, 3-18:0, 4-16:1) phospholipase (1-position), mitochondrial membrane (r_2586)
   H2O + cardiolipin (1-16:0, 2-16:1, 3-18:0, 4-16:1) -> H+ + palmitate + monolysocardiolipin (2-16:1, 3-18:0, 4-16:1)  (cytoplasm)
   Genes: CLD1 [YGR110W]

53. CL (1-16:0, 2-18:1, 3-18:0, 4-16:1) phospholipase (1-position), mitochondrial membrane (r_2598)
   H2O + cardiolipin (1-16:0, 2-18:1, 3-18:0, 4-16:1) -> H+ + palmitate + monolysocardiolipin (2-18:1, 3-18:0, 4-16:1)  (cytoplasm)
   Genes: CLD1 [YGR110W]

54. MLCL (2-18:1, 3-18:0, 4-16:1):PC (1-18:1, 2-16:1) acyltransferase, mitochondrial membrane (r_2687)
   monolysocardiolipin (2-18:1, 3-18:0, 4-16:1) + phosphatidylcholine (1-18:1, 2-16:1) <-> cardiolipin (1-16:1, 2-18:1, 3-18:0, 4-16:1) + 1-acylglycerophosphocholine (18:1)  (cytoplasm)
   Genes: TAZ1 [YPR140W]

55. CL (1-16:1, 2-18:1, 3-18:0, 4-16:1) phospholipase (3-position), mitochondrial membrane (r_2618)
   H2O + cardiolipin (1-16:1, 2-18:1, 3-18:0, 4-16:1) -> H+ + stearate + monolysocardiolipin (1-16:1, 2-18:1, 4-16:1)  (cytoplasm)
   Genes: CLD1 [YGR110W]

56. MLCL (1-16:1, 2-18:1, 4-16:1):PC (1-18:1, 2-18:1) acyltransferase, mitochondrial membrane (r_2803)
   monolysocardiolipin (1-16:1, 2-18:1, 4-16:1) + phosphatidylcholine (1-18:1, 2-18:1) <-> cardiolipin (1-16:1, 2-18:1, 3-18:1, 4-16:1) + 1-acylglycerophosphocholine (18:1)  (cytoplasm)
   Genes: TAZ1 [YPR140W]

57. MLCL (2-16:1, 3-16:0, 4-16:1):PC (1-18:1, 2-18:1) acyltransferase, mitochondrial membrane (r_2627)
   monolysocardiolipin (2-16:1, 3-16:0, 4-16:1) + phosphatidylcholine (1-18:1, 2-18:1) <-> cardiolipin (1-18:1, 2-16:1, 3-16:0, 4-16:1) + 1-acylglycerophosphocholine (18:1)  (cytoplasm)
   Genes: TAZ1 [YPR140W]

58. MLCL (2-16:1, 3-18:1, 4-16:1):PC (1-18:1, 2-18:1) acyltransferase, mitochondrial membrane (r_2651)
   monolysocardiolipin (2-16:1, 3-18:1, 4-16:1) + phosphatidylcholine (1-18:1, 2-18:1) <-> cardiolipin (1-18:1, 2-16:1, 3-18:1, 4-16:1) + 1-acylglycerophosphocholine (18:1)  (cytoplasm)
   Genes: TAZ1 [YPR140W]

59. MLCL (1-18:1, 2-16:1, 4-16:1):PC (1-16:0, 2-18:1) acyltransferase, mitochondrial membrane (r_2768)
   monolysocardiolipin (1-18:1, 2-16:1, 4-16:1) + phosphatidylcholine (1-16:0, 2-18:1) <-> cardiolipin (1-18:1, 2-16:1, 3-18:1, 4-16:1) + 1-acylglycerophosphocholine (16:0)  (cytoplasm)
   Genes: TAZ1 [YPR140W]

60. lysoPC acyltransferase (1-16:0, 2-16:1), mitochondrial membrane (r_2812)
   1-acylglycerophosphocholine (16:0) + palmitoleoyl-CoA(4-) -> phosphatidylcholine (1-16:0, 2-16:1) + CoA  (cytoplasm)

61. lysoPC acyltransferase (1-16:0, 2-18:1), mitochondrial membrane (r_2813)
   1-acylglycerophosphocholine (16:0) + oleoyl-CoA -> phosphatidylcholine (1-16:0, 2-18:1) + CoA  (cytoplasm)

62. MLCL (1-18:0, 2-16:1, 4-16:1):PC (1-18:1, 2-18:1) acyltransferase, mitochondrial membrane (r_2755)
   monolysocardiolipin (1-18:0, 2-16:1, 4-16:1) + phosphatidylcholine (1-18:1, 2-18:1) <-> cardiolipin (1-18:0, 2-16:1, 3-18:1, 4-16:1) + 1-acylglycerophosphocholine (18:1)  (cytoplasm)
   Genes: TAZ1 [YPR140W]

63. MLCL (1-18:1, 2-16:1, 4-18:1):PC (1-18:1, 2-16:1) acyltransferase, mitochondrial membrane (r_2775)
   monolysocardiolipin (1-18:1, 2-16:1, 4-18:1) + phosphatidylcholine (1-18:1, 2-16:1) <-> cardiolipin (1-18:1, 2-16:1, 3-16:1, 4-18:1) + 1-acylglycerophosphocholine (18:1)  (cytoplasm)
   Genes: TAZ1 [YPR140W]

64. lysoPC acyltransferase (1-18:1, 2-16:1), mitochondrial membrane (r_2818)
   1-acylglycerophosphocholine (18:1) + palmitoleoyl-CoA(4-) -> phosphatidylcholine (1-18:1, 2-16:1) + CoA  (cytoplasm)

65. lysoPC acyltransferase (1-18:1, 2-18:1), mitochondrial membrane (r_2819)
   1-acylglycerophosphocholine (18:1) + oleoyl-CoA -> phosphatidylcholine (1-18:1, 2-18:1) + CoA  (cytoplasm)

66. CL (1-16:1, 2-16:1, 3-16:0, 4-16:1) phospholipase (3-position), mitochondrial membrane (r_2605)
   H2O + cardiolipin (1-16:1, 2-16:1, 3-16:0, 4-16:1) -> H+ + palmitate + monolysocardiolipin (1-16:1, 2-16:1, 4-16:1)  (cytoplasm)
   Genes: CLD1 [YGR110W]

67. CL (1-18:0, 2-16:1, 3-18:0, 4-16:1) phospholipase (3-position), mitochondrial membrane (r_2609)
   H2O + cardiolipin (1-18:0, 2-16:1, 3-18:0, 4-16:1) -> H+ + stearate + monolysocardiolipin (1-18:0, 2-16:1, 4-16:1)  (cytoplasm)
   Genes: CLD1 [YGR110W]

68. CL (1-16:0, 2-18:1, 3-16:0, 4-16:1) phospholipase (3-position), mitochondrial membrane (r_2614)
   H2O + cardiolipin (1-16:0, 2-18:1, 3-16:0, 4-16:1) -> H+ + palmitate + monolysocardiolipin (1-16:0, 2-18:1, 4-16:1)  (cytoplasm)
   Genes: CLD1 [YGR110W]

69. MLCL (1-16:0, 2-18:1, 4-16:1):PC (1-16:1, 2-18:1) acyltransferase, mitochondrial membrane (r_2785)
   monolysocardiolipin (1-16:0, 2-18:1, 4-16:1) + phosphatidylcholine (1-16:1, 2-18:1) <-> cardiolipin (1-16:0, 2-18:1, 3-18:1, 4-16:1) + 1-acylglycerophosphocholine (16:1)  (cytoplasm)
   Genes: TAZ1 [YPR140W]

70. MLCL (2-16:1, 3-16:1, 4-16:1):PC (1-16:1, 2-16:1) acyltransferase, mitochondrial membrane (r_2629)
   monolysocardiolipin (2-16:1, 3-16:1, 4-16:1) + phosphatidylcholine (1-16:1, 2-16:1) <-> cardiolipin (1-16:1, 2-16:1, 3-16:1, 4-16:1) + 1-acylglycerophosphocholine (16:1)  (cytoplasm)
   Genes: TAZ1 [YPR140W]

71. MLCL (1-16:0, 2-16:1, 4-18:1):PC (1-16:1, 2-18:1) acyltransferase, mitochondrial membrane (r_2729)
   monolysocardiolipin (1-16:0, 2-16:1, 4-18:1) + phosphatidylcholine (1-16:1, 2-18:1) <-> 1-acylglycerophosphocholine (16:1) + cardiolipin (1-16:0, 2-16:1, 3-18:1, 4-18:1)  (cytoplasm)
   Genes: TAZ1 [YPR140W]

72. MLCL (1-18:1, 2-16:1, 4-16:1):PC (1-16:1, 2-16:1) acyltransferase, mitochondrial membrane (r_2765)
   monolysocardiolipin (1-18:1, 2-16:1, 4-16:1) + phosphatidylcholine (1-16:1, 2-16:1) <-> cardiolipin (1-18:1, 2-16:1, 3-16:1, 4-16:1) + 1-acylglycerophosphocholine (16:1)  (cytoplasm)
   Genes: TAZ1 [YPR140W]

73. lysoPC acyltransferase (1-16:1, 2-16:1), mitochondrial membrane (r_2814)
   1-acylglycerophosphocholine (16:1) + palmitoleoyl-CoA(4-) -> phosphatidylcholine (1-16:1, 2-16:1) + CoA  (cytoplasm)

74. lysoPC acyltransferase (1-16:1, 2-18:1), mitochondrial membrane (r_2815)
   1-acylglycerophosphocholine (16:1) + oleoyl-CoA -> phosphatidylcholine (1-16:1, 2-18:1) + CoA  (cytoplasm)

75. LPC phospholipase B (18:0), ER membrane (r_3032)
   H2O + 1-acylglycerophosphocholine (18:0) -> H+ + stearate + sn-glycero-3-phosphocholine  (cytoplasm)
   Genes: NTE1 [YML059C]

76. PC phospholipase B (1-18:1, 2-18:1), cell envelope (r_3041)
   H2O + phosphatidylcholine (1-18:1, 2-18:1) -> H+ + 1-acylglycerophosphocholine (18:1) + oleate  (cytoplasm)
   Genes: PLB1 [YMR008C]

77. PS phospholipase B (1-16:0, 2-16:1), cell envelope (r_3058)
   H2O + phosphatidyl-L-serine (1-16:0, 2-16:1) -> H+ + palmitoleate + 1-acylglycerophosphoserine (16:0)  (cytoplasm)
   Genes: PLB2 [YMR006C] or PLB3 [YOL011W]

78. LPS phospholipase B (16:0), cell envelope (r_3066)
   H2O + 1-acylglycerophosphoserine (16:0) -> H+ + palmitate + sn-glycero-3-phosphoserine  (cytoplasm)
   Genes: PLB2 [YMR006C] or PLB3 [YOL011W]

79. PS phospholipase B (1-16:1, 2-16:1), cell envelope (r_3059)
   H2O + phosphatidyl-L-serine (1-16:1, 2-16:1) -> H+ + palmitoleate + 1-acylglycerophosphoserine (16:1)  (cytoplasm)
   Genes: PLB2 [YMR006C] or PLB3 [YOL011W]

80. LPS phospholipase B (16:1), cell envelope (r_3067)
   H2O + 1-acylglycerophosphoserine (16:1) -> H+ + palmitoleate + sn-glycero-3-phosphoserine  (cytoplasm)
   Genes: PLB2 [YMR006C] or PLB3 [YOL011W]

81. PS phospholipase B (1-18:0, 2-16:1), cell envelope (r_3060)
   H2O + phosphatidyl-L-serine (1-18:0, 2-16:1) -> H+ + palmitoleate + 1-acylglycerophosphoserine (18:0)  (cytoplasm)
   Genes: PLB2 [YMR006C] or PLB3 [YOL011W]

82. LPS phospholipase B (18:0), cell envelope (r_3068)
   H2O + 1-acylglycerophosphoserine (18:0) -> H+ + stearate + sn-glycero-3-phosphoserine  (cytoplasm)
   Genes: PLB2 [YMR006C] or PLB3 [YOL011W]

83. PS phospholipase B (1-18:1, 2-16:1), cell envelope (r_3061)
   H2O + phosphatidyl-L-serine (1-18:1, 2-16:1) -> H+ + palmitoleate + 1-acylglycerophosphoserine (18:1)  (cytoplasm)
   Genes: PLB2 [YMR006C] or PLB3 [YOL011W]

84. LPS phospholipase B (18:1), cell envelope (r_3069)
   H2O + 1-acylglycerophosphoserine (18:1) -> H+ + oleate + sn-glycero-3-phosphoserine  (cytoplasm)
   Genes: PLB2 [YMR006C] or PLB3 [YOL011W]

85. PS phospholipase B (1-16:0, 2-18:1), cell envelope (r_3062)
   H2O + phosphatidyl-L-serine (1-16:0, 2-18:1) -> H+ + oleate + 1-acylglycerophosphoserine (16:0)  (cytoplasm)
   Genes: PLB2 [YMR006C] or PLB3 [YOL011W]

86. PS phospholipase B (1-16:1, 2-18:1), cell envelope (r_3063)
   H2O + phosphatidyl-L-serine (1-16:1, 2-18:1) -> H+ + oleate + 1-acylglycerophosphoserine (16:1)  (cytoplasm)
   Genes: PLB2 [YMR006C] or PLB3 [YOL011W]

87. PS phospholipase B (1-18:0, 2-18:1), cell envelope (r_3064)
   H2O + phosphatidyl-L-serine (1-18:0, 2-18:1) -> H+ + oleate + 1-acylglycerophosphoserine (18:0)  (cytoplasm)
   Genes: PLB2 [YMR006C] or PLB3 [YOL011W]

88. PS phospholipase B (1-18:1, 2-18:1), cell envelope (r_3065)
   H2O + phosphatidyl-L-serine (1-18:1, 2-18:1) -> H+ + oleate + 1-acylglycerophosphoserine (18:1)  (cytoplasm)
   Genes: PLB2 [YMR006C] or PLB3 [YOL011W]

89. PI phospholipase B (1-16:0, 2-16:1), cell envelope (r_3070)
   1-phosphatidyl-1D-myo-inositol (1-16:0, 2-16:1) + H2O -> H+ + palmitoleate + 1-acylglycerophosphoinositol (16:0)  (cytoplasm)
   Genes: PLB3 [YOL011W]

90. LPI phospholipase B (16:0), cell envelope (r_3078)
   H2O + 1-acylglycerophosphoinositol (16:0) -> 2 H+ + palmitate + 1-(sn-glycero-3-phospho)-1D-myo-inositol  (cytoplasm)
   Genes: PLB3 [YOL011W]
   Note: model.S(600,1752) curated (PR #222)

91. PI phospholipase B (1-16:1, 2-16:1), cell envelope (r_3071)
   1-phosphatidyl-1D-myo-inositol (1-16:1, 2-16:1) + H2O -> H+ + palmitoleate + 1-acylglycerophosphoinositol (16:1)  (cytoplasm)
   Genes: PLB3 [YOL011W]

92. LPI phospholipase B (16:1), cell envelope (r_3079)
   H2O + 1-acylglycerophosphoinositol (16:1) -> 2 H+ + palmitoleate + 1-(sn-glycero-3-phospho)-1D-myo-inositol  (cytoplasm)
   Genes: PLB3 [YOL011W]
   Note: model.S(600,1753) curated (PR #222)

93. PI phospholipase B (1-18:0, 2-16:1), cell envelope (r_3072)
   1-phosphatidyl-1D-myo-inositol (1-18:0, 2-16:1) + H2O -> H+ + palmitoleate + 1-acylglycerophosphoinositol (18:0)  (cytoplasm)
   Genes: PLB3 [YOL011W]

94. LPI phospholipase B (18:0), cell envelope (r_3080)
   H2O + 1-acylglycerophosphoinositol (18:0) -> 2 H+ + stearate + 1-(sn-glycero-3-phospho)-1D-myo-inositol  (cytoplasm)
   Genes: PLB3 [YOL011W]
   Note: model.S(600,1754) curated (PR #222)

95. PI phospholipase B (1-18:1, 2-16:1), cell envelope (r_3073)
   1-phosphatidyl-1D-myo-inositol (1-18:1, 2-16:1) + H2O -> H+ + palmitoleate + 1-acylglycerophosphoinositol (18:1)  (cytoplasm)
   Genes: PLB3 [YOL011W]

96. LPI phospholipase B (18:1), cell envelope (r_3081)
   H2O + 1-acylglycerophosphoinositol (18:1) -> 2 H+ + oleate + 1-(sn-glycero-3-phospho)-1D-myo-inositol  (cytoplasm)
   Genes: PLB3 [YOL011W]
   Note: model.S(600,1755) curated (PR #222)

97. PI phospholipase B (1-16:0, 2-18:1), cell envelope (r_3074)
   1-phosphatidyl-1D-myo-inositol (1-16:0, 2-18:1) + H2O -> H+ + oleate + 1-acylglycerophosphoinositol (16:0)  (cytoplasm)
   Genes: PLB3 [YOL011W]

98. PI phospholipase B (1-16:1, 2-18:1), cell envelope (r_3075)
   1-phosphatidyl-1D-myo-inositol (1-16:1, 2-18:1) + H2O -> H+ + oleate + 1-acylglycerophosphoinositol (16:1)  (cytoplasm)
   Genes: PLB3 [YOL011W]

99. PI phospholipase B (1-18:0, 2-18:1), cell envelope (r_3076)
   1-phosphatidyl-1D-myo-inositol (1-18:0, 2-18:1) + H2O -> H+ + oleate + 1-acylglycerophosphoinositol (18:0)  (cytoplasm)
   Genes: PLB3 [YOL011W]

100. PI phospholipase B (1-18:1, 2-18:1), cell envelope (r_3077)
   1-phosphatidyl-1D-myo-inositol (1-18:1, 2-18:1) + H2O -> H+ + oleate + 1-acylglycerophosphoinositol (18:1)  (cytoplasm)
   Genes: PLB3 [YOL011W]

101. PG phospholipase C (1-16:0, 2-18:1), mitochondrial membrane (r_3102)
   H2O + phosphatidylglycerol (1-16:0, 2-18:1) -> 2 H+ + glycerol 3-phosphate + diglyceride (1-16:0, 2-18:1)  (cytoplasm)
   Genes: PGC1 [YPL206C]
   Note: model.S(1588,1776) curated (PR #222)

102. phosphatidylglycerolphosphate synthase (1-16:0, 2-16:1), mitochondrial membrane (r_2536)
   CDP-diacylglycerol (1-16:0, 2-16:1) + glycerol 3-phosphate -> CMP + 3-(3-sn-phosphatidyl)-sn-glycerol 1-phosphate (1-16:0, 2-16:1)  (cytoplasm)
   Genes: PGS1 [YCL004W]
   Note: model.S(1588,1228) curated (PR #222)

103. phosphatidylglycerolphosphate synthase (1-16:1, 2-16:1), mitochondrial membrane (r_2537)
   CDP-diacylglycerol (1-16:1, 2-16:1) + glycerol 3-phosphate -> CMP + 3-(3-sn-phosphatidyl)-sn-glycerol 1-phosphate (1-16:1, 2-16:1)  (cytoplasm)
   Genes: PGS1 [YCL004W]
   Note: model.S(1588,1229) curated (PR #222)

104. phosphatidylglycerolphosphate synthase (1-18:1, 2-16:1), mitochondrial membrane (r_2539)
   CDP-diacylglycerol (1-18:1, 2-16:1) + glycerol 3-phosphate -> CMP + 3-(3-sn-phosphatidyl)-sn-glycerol 1-phosphate (1-18:1, 2-16:1)  (cytoplasm)
   Genes: PGS1 [YCL004W]
   Note: model.S(1588,1231) curated (PR #222)

105. PGP phosphatase (1-18:1, 2-16:1), mitochondrial membrane (r_2545)
   3-(3-sn-phosphatidyl)-sn-glycerol 1-phosphate (1-18:1, 2-16:1) + H2O -> 2 H+ + phosphate + phosphatidylglycerol (1-18:1, 2-16:1)  (cytoplasm)
   Genes: GEP4 [YHR100C]
   Note: model.S(1588,1237) curated (PR #222)

106. PG phospholipase C (1-18:1, 2-16:1), mitochondrial membrane (r_3101)
   H2O + phosphatidylglycerol (1-18:1, 2-16:1) -> 2 H+ + glycerol 3-phosphate + diglyceride (1-18:1, 2-16:1)  (cytoplasm)
   Genes: PGC1 [YPL206C]
   Note: model.S(1588,1775) curated (PR #222)

107. phosphatidylglycerolphosphate synthase (1-16:0, 2-18:1), mitochondrial membrane (r_2540)
   CDP-diacylglycerol (1-16:0, 2-18:1) + glycerol 3-phosphate -> CMP + 3-(3-sn-phosphatidyl)-sn-glycerol 1-phosphate (1-16:0, 2-18:1)  (cytoplasm)
   Genes: PGS1 [YCL004W]
   Note: model.S(1588,1232) curated (PR #222)

108. phosphatidylglycerolphosphate synthase (1-16:1, 2-18:1), mitochondrial membrane (r_2541)
   CDP-diacylglycerol (1-16:1, 2-18:1) + glycerol 3-phosphate -> CMP + 3-(3-sn-phosphatidyl)-sn-glycerol 1-phosphate (1-16:1, 2-18:1)  (cytoplasm)
   Genes: PGS1 [YCL004W]
   Note: model.S(1588,1233) curated (PR #222)

109. PC phospholipase D (1-18:1, 2-16:1), cell envelope (r_3107)
   H+ + H2O + phosphatidylcholine (1-18:1, 2-16:1) -> choline + phosphatidate (1-18:1, 2-16:1)  (cytoplasm)
   Genes: SPO14 [YKR031C]
   Note: model.S(600,1781) curated (PR #222)

110. PC phospholipase D (1-18:0, 2-18:1), cell envelope (r_3110)
   H+ + H2O + phosphatidylcholine (1-18:0, 2-18:1) -> choline + phosphatidate (1-18:0, 2-18:1)  (cytoplasm)
   Genes: SPO14 [YKR031C]
   Note: model.S(600,1784) curated (PR #222)

111. CL (1-18:1, 2-16:1, 3-16:0, 4-18:1) phospholipase (3-position), mitochondrial membrane (r_2613)
   H2O + cardiolipin (1-18:1, 2-16:1, 3-16:0, 4-18:1) -> H+ + palmitate + monolysocardiolipin (1-18:1, 2-16:1, 4-18:1)  (cytoplasm)
   Genes: CLD1 [YGR110W]

112. MLCL (2-16:1, 3-16:0, 4-18:1):PC (1-18:0, 2-18:1) acyltransferase, mitochondrial membrane (r_2658)
   monolysocardiolipin (2-16:1, 3-16:0, 4-18:1) + phosphatidylcholine (1-18:0, 2-18:1) <-> cardiolipin (1-18:1, 2-16:1, 3-16:0, 4-18:1) + 1-acylglycerophosphocholine (18:0)  (cytoplasm)
   Genes: TAZ1 [YPR140W]

113. lysoPC acyltransferase (1-18:0, 2-16:1), mitochondrial membrane (r_2816)
   1-acylglycerophosphocholine (18:0) + palmitoleoyl-CoA(4-) -> phosphatidylcholine (1-18:0, 2-16:1) + CoA  (cytoplasm)

114. lysoPC acyltransferase (1-18:0, 2-18:1), mitochondrial membrane (r_2817)
   1-acylglycerophosphocholine (18:0) + oleoyl-CoA -> phosphatidylcholine (1-18:0, 2-18:1) + CoA  (cytoplasm)